Path2Models BMID000000141727: Phenylalanine, tyrosine and tryptophan biosynthesis
Organism: Escherichia coli O6:H1 (strain CFT073 / ATCC 700928 / UPEC)
35 reactions and 42 genes.
The model assigns no subsystems; reactions are grouped by the KEGG pathway of their KEGG reaction, so a group may be only a fragment of its pathway. Arrows are two-way because the pipeline did not curate directions.

1. L-serine hydro-lyase [adding 1-C-(indol-3-yl)glycerol 3-phosphate; L-tryptophan and glyceraldehyde-3-phosphate-forming] (MNXR5139_i), EC 4.2.1.20
   H2O + D-glyceraldehyde 3-phosphate + L-tryptophan zwitterion ⇌ L-serine + (1S,2R)-1-C-(indol-3-yl)glycerol 3-phosphate(2-)  (intracellular)
   Genes: c1725 or c1726 or MetaCyc_C1725_MONOMER or MetaCyc_C1726_MONOMER

2. (1S,2R)-1-C-(indol-3-yl)glycerol 3-phosphate D-glyceraldehyde-3-phosphate-lyase (MNXR5141_i), EC 4.1.2.8, 4.2.1.20
   indole + D-glyceraldehyde 3-phosphate ⇌ (1S,2R)-1-C-(indol-3-yl)glycerol 3-phosphate(2-)  (intracellular)
   Genes: c1725

3. 1-(2-Carboxyphenylamino)-1-deoxy-D-ribulose-5-phosphate carboxy-lyase(cyclizing) (MNXR3091_i), EC 4.1.1.48
   H(+) + 1-(2-carboxylatophenylamino)-1-deoxy-D-ribulose 5-phosphate(3-) ⇌ CO(2) + H2O + (1S,2R)-1-C-(indol-3-yl)glycerol 3-phosphate(2-)  (intracellular)

4. prephenate hydro-lyase (decarboxylating; phenylpyruvate-forming) (MNXR4404_i), EC 1.3.1.12, 4.2.1.51, 4.2.1.91
   H(+) + prephenate ⇌ CO(2) + H2O + keto-phenylpyruvate  (intracellular)
   Genes: c3120 or MetaCyc_C3120_MONOMER

5. L-arogenate hydro-lyase (decarboxylating; L-phenylalanine-forming) (MNXR8552_i), EC 4.2.1.51, 4.2.1.91
   H(+) + L-arogenate(1-) ⇌ CO(2) + H2O + L-phenylalanine  (intracellular)
   Genes: c3120

6. Prephenate:NAD+ oxidoreductase(decarboxylating) (MNXR4402_i), EC 1.3.1.12, 1.3.1.43, 1.3.1.52
   prephenate + NAD(+) ⇌ NADH(2-) + CO(2) + 3-(4-hydroxyphenyl)pyruvate  (intracellular)
   Genes: c3121 or MetaCyc_C1326_MONOMER

7. L-tyrosine:2-oxoglutarate aminotransferase (MNXR32524_i), EC 2.6.1.1, 2.6.1.5, 2.6.1.57, 2.6.1.9
   2-oxoglutarate + L-tyrosine zwitterion ⇌ 3-(4-hydroxyphenyl)pyruvate + L-glutamate  (intracellular)
   Genes: c1070 or c2548 or c5031 or MetaCyc_C5031_MONOMER

8. Prephenate:NADP+ oxidoreductase(decarboxylating) (MNXR4403_i), EC 1.3.1.13, 1.3.1.43
   CO(2) + 3-(4-hydroxyphenyl)pyruvate + NADPH ⇌ NADP(+) + prephenate  (intracellular)
   Genes: c3121

9. Shikimate:NADP+ 3-oxidoreductase (MNXR55917_i), EC 1.1.1.25, 1.1.1.282
   H(+) + NADPH + 3-Dehydroshikimate ⇌ NADP(+) + shikimate  (intracellular)
   Genes: c2087 or c4042 or MetaCyc_C4042_MONOMER

10. L-quinate:NADP+ 3-oxidoreductase (MNXR8388_i), EC 1.1.1.282
   H(+) + (-)-3-dehydroquinate + NADPH ⇌ (-)-quinate + NADP(+)  (intracellular)
   Genes: c2087

11. L-arogenate:NADP+ oxidoreductase (MNXR8606_i), EC 1.3.1.43, 1.3.1.78, 1.3.1.79
   CO(2) + NADPH + L-tyrosine zwitterion ⇌ NADP(+) + L-arogenate(1-)  (intracellular)

12. L-arogenate:2-oxoglutarate aminotransferase (MNXR8691_i), EC 2.6.1.57, 2.6.1.78
   oxaloacetate + L-arogenate(1-) ⇌ L-aspartate(1-) + prephenate  (intracellular)
   Genes: c5031

13. Chorismate pyruvatemutase (MNXR1159_i), EC 5.4.99.5
   chorismate(2-) ⇌ prephenate  (intracellular)
   Genes: c3120 or c3121

14. L-arogenate:2-oxoglutarate aminotransferase (MNXR33976_i), EC 2.6.1.79
   2-oxoglutarate + L-arogenate(1-) ⇌ prephenate + L-glutamate  (intracellular)
   Genes: c5031 or MetaCyc_C5031_MONOMER

15. L-Phenylalanine:2-oxoglutarate aminotransferase (MNXR32168_i), EC 2.6.1.1, 2.6.1.24, 2.6.1.42, 2.6.1.5, 2.6.1.57, 2.6.1.58, 2.6.1.60, 2.6.1.7, 2.6.1.9
   2-oxoglutarate + L-phenylalanine ⇌ keto-phenylpyruvate + L-glutamate  (intracellular)
   Genes: c5031 or c2548 or c1070 or MetaCyc_C5031_MONOMER

16. Chorismate pyruvate-lyase (amino-accepting) (MNXR32743_i), EC 4.1.3.27
   H(+) + anthranilate + pyruvate + L-glutamate ⇌ chorismate(2-) + L-glutamine zwitterion  (intracellular)
   Genes: c1729 or c1730 or MetaCyc_C5009_MONOMER or MetaCyc_C2419_MONOMER or MetaCyc_C1729_MONOMER or MetaCyc_C1730_MONOMER

17. 5-O-(1-Carboxyvinyl)-3-phosphoshikimate phosphate-lyase (chorismate-forming) (MNXR1160_i), EC 4.2.3.5
   chorismate(2-) + phosphate ⇌ 5-O-(1-carboxylatovinyl)-3-phosphonatoshikimate  (intracellular)
   Genes: c2875 or MetaCyc_C2875_MONOMER

18. Phosphoenolpyruvate:3-phosphoshikimate 5-O-(1-carboxyvinyl)-transferase (MNXR4464_i), EC 2.5.1.19
   3-phosphoshikimate + phosphoenolpyruvate ⇌ 5-O-(1-carboxylatovinyl)-3-phosphonatoshikimate + phosphate  (intracellular)
   Genes: c1046 or MetaCyc_C1046_MONOMER

19. chorismate pyruvate-lyase (amino-accepting; anthranilate-forming) (MNXR729_i), EC 4.1.3.27
   H(+) + anthranilate + H2O + pyruvate ⇌ NH4(+) + chorismate(2-)  (intracellular)
   Genes: c1729 or c1730

20. L-phenylalanine:NAD+ oxidoreductase (deaminating) (MNXR7121_i), EC 1.4.1.20, 1.4.1.9
   H2O + NAD(+) + L-phenylalanine ⇌ H(+) + NADH(2-) + NH4(+) + keto-phenylpyruvate  (intracellular)
   Genes: c1070 or c2548 or c5031

21. shikimate:NAD+ 3-oxidoreductase (MNXR56274_i), EC 1.1.1.-, 1.1.1.25, 1.1.1.282
   H(+) + NADH(2-) + 3-Dehydroshikimate ⇌ shikimate + NAD(+)  (intracellular)
   Genes: c2087 or c4042

22. L-quinate:NAD+ 3-oxidoreductase (MNXR5878_i), EC 1.1.1.24, 1.1.1.282
   H(+) + NADH(2-) + (-)-3-dehydroquinate ⇌ (-)-quinate + NAD(+)  (intracellular)
   Genes: c2087

23. L-arogenate:NAD+ oxidoreductase (MNXR7251_i), EC 1.3.1.43, 1.3.1.79
   NADH(2-) + CO(2) + L-tyrosine zwitterion ⇌ L-arogenate(1-) + NAD(+)  (intracellular)

24. ATP:shikimate 3-phosphotransferase (MNXR4842_i), EC 2.7.1.71
   H(+) + 3-phosphoshikimate + ADP ⇌ ATP + shikimate  (intracellular)
   Genes: c0495 or c4160 or MetaCyc_C0495_MONOMER or MetaCyc_C4160_MONOMER

25. Shikimate:pyrroloquinoline-quinone 3-oxidoreductase (MNXR59365_i), EC 1.1.5.8, 1.1.99.25
   3-Dehydroshikimate + pyrroloquinoline quinol(3-) ⇌ pyrroloquinoline quinone + shikimate  (intracellular)
   Genes: c2087 or c4042

26. L-Phenylalanine:oxygen oxidoreductase (deaminating) (MNXR10200_i), EC 1.4.3.2
   H2O + dioxygen + L-phenylalanine ⇌ NH4(+) + keto-phenylpyruvate + hydrogen peroxide  (intracellular)
   Genes: c1070 or c2548 or c5031

27. L-Tyrosine:oxygen oxidoreductase (deaminating) (MNXR14134_i), EC 1.4.3.2
   H(+) + H2O + dioxygen + L-tyrosine zwitterion ⇌ H(+) + NH4(+) + 3-(4-hydroxyphenyl)pyruvate + hydrogen peroxide  (intracellular)
   Genes: c1070 or c2548 or c5031

28. L-tyrosine:pyruvate aminotransferase (MNXR18726_i), EC 2.6.1.58
   pyruvate + L-tyrosine zwitterion ⇌ 3-(4-hydroxyphenyl)pyruvate + L-alanine zwitterion  (intracellular)
   Genes: c1070 or c2548 or c5031

29. L-phenylalanine:pyruvate aminotransferase (MNXR8072_i), EC 2.6.1.58
   pyruvate + L-phenylalanine ⇌ keto-phenylpyruvate + L-alanine zwitterion  (intracellular)
   Genes: c1070 or c2548 or c5031

30. L-serine hydro-lyase (adding indole; L-tryptophan-forming) (MNXR5140_i), EC 4.2.1.122, 4.2.1.20
   H2O + L-tryptophan zwitterion ⇌ indole + L-serine  (intracellular)
   Genes: c1726 or c1725

31. Phosphoenolpyruvate:D-erythrose-4-phosphate C-(1-carboxyvinyl)transferase (phosphate hydrolysing, 2-carboxy-2-oxoethyl-forming) (MNXR1486_i), EC 2.5.1.54, 4.1.2.15
   H2O + D-erythrose 4-phosphate(2-) + phosphoenolpyruvate ⇌ 7-phospho-2-dehydro-3-deoxy-D-arabino-heptonate + phosphate  (intracellular)
   Genes: c0830 or c1220 or c2100 or c3122 or MetaCyc_C1220_MONOMER or MetaCyc_C0830_MONOMER or MetaCyc_C2100_MONOMER or MetaCyc_C3122_MONOMER

32. 2-Dehydro-3-deoxy-D-arabino-heptonate 7-phosphate phosphate-lyase (cyclyzing) (MNXR1594_i), EC 4.2.3.4, 4.6.1.3
   (-)-3-dehydroquinate + phosphate ⇌ 7-phospho-2-dehydro-3-deoxy-D-arabino-heptonate  (intracellular)
   Genes: c4159 or MetaCyc_C4159_MONOMER

33. N-(5-Phospho-D-ribosyl)anthranilate:pyrophosphate phosphoribosyl-transferase (MNXR55047_i), EC 2.4.2.18
   anthranilate + 5-phosphoribosyl diphosphate ⇌ diphosphate(3-) + N-(5-phosphonato-beta-D-ribosyl)anthranilate  (intracellular)
   Genes: c1729 or MetaCyc_C1729_MONOMER

34. N-(5-Phospho-beta-D-ribosyl)anthranilate ketol-isomerase (MNXR4422_i), EC 5.3.1.24
   N-(5-phosphonato-beta-D-ribosyl)anthranilate ⇌ 1-(2-carboxylatophenylamino)-1-deoxy-D-ribulose 5-phosphate(3-)  (intracellular)
   Genes: MetaCyc_C2551_MONOMER

35. 3-Dehydroquinate hydro-lyase (MNXR55233_i), EC 4.2.1.10
   H2O + 3-Dehydroshikimate ⇌ (-)-3-dehydroquinate  (intracellular)
   Genes: c2088 or MetaCyc_C2088_MONOMER